Pathway: Lipoic acid metabolism - Sphingomonas sp. M1-B02
KEGG pathway spmb00785
Organism: Sphingomonas sp. M1-B02 (Prokaryotes > Bacteria > Alphaproteobacteria > Sphingomonas)
Projected from a reference pathway through KEGG orthologs, so not all of it need apply to this organism.
Only part of this genome's gene assignments is listed here.
Class: Metabolism > Metabolism of cofactors and vitamins

## Lipoic acid biosynthesis, plants and bacteria, octanoyl-ACP => dihydrolipoyl-E2/H (module M00881, complete in this genome)
(1) Octanoyl-[acp] => [Lipoyl-carrier protein E2]-N6-octanoyl-L-lysine. Octanoyl-[acp] + Lipoyl-carrier protein E2 <=> [Lipoyl-carrier protein E2]-N6-octanoyl-L-lysine + Acyl-carrier protein (R12427, EC 2.3.1.181). Catalysed by lipoyl(octanoyl) transferase: lipB (OKW87_16215).
(2) [Lipoyl-carrier protein E2]-N6-octanoyl-L-lysine => Enzyme N6-(dihydrolipoyl)lysine. [Lipoyl-carrier protein E2]-N6-octanoyl-L-lysine + [Fe-S] cluster scaffold protein carrying a [4Fe-4S]2+ cluster + 2 S-Adenosyl-L-methionine + 2 Reduced [2Fe-2S] ferredoxin + 8 H+ <=> Enzyme N6-(dihydrolipoyl)lysine + [Fe-S] cluster scaffold protein + 2 Hydrogen sulfide + 4 Fe2+ + 2 L-Methionine + 2 5'-Deoxyadenosine + 2 Oxidized [2Fe-2S] ferredoxin (R12423, EC 2.8.1.8). Catalysed by lipoyl synthase: lipA (OKW87_03545).
(3) From the substrate of step 1: Octanoyl-[acp] => [Glycine cleavage system H]-N6-octanoyl-L-lysine. Octanoyl-[acp] + Glycine cleavage system H <=> [Glycine cleavage system H]-N6-octanoyl-L-lysine + Acyl-carrier protein (R12428, EC 2.3.1.181). Catalysed by lipoyl(octanoyl) transferase: lipB.
(4) [Glycine cleavage system H]-N6-octanoyl-L-lysine => Dihydrolipoylprotein. [Glycine cleavage system H]-N6-octanoyl-L-lysine + [Fe-S] cluster scaffold protein carrying a [4Fe-4S]2+ cluster + 2 S-Adenosyl-L-methionine + 2 Reduced [2Fe-2S] ferredoxin + 8 H+ <=> Dihydrolipoylprotein + [Fe-S] cluster scaffold protein + 2 Hydrogen sulfide + 4 Fe2+ + 2 L-Methionine + 2 5'-Deoxyadenosine + 2 Oxidized [2Fe-2S] ferredoxin (R12424, EC 2.8.1.8). Catalysed by lipoyl synthase: lipA.

## Glycine cleavage system (module M00621, partly present)
(1) Glycine + Lipoylprotein <=> [Protein]-S8-aminomethyldihydrolipoyllysine + CO2 (R03425, EC 1.4.4.2). Catalysed by glycine cleavage system P protein (glycine dehydrogenase) subunit 1: gcvPA (OKW87_16430).
(2) [Protein]-S8-aminomethyldihydrolipoyllysine + Tetrahydrofolate <=> Dihydrolipoylprotein + 5,10-Methylenetetrahydrofolate + Ammonia (R04125, EC 2.1.2.10). Catalysed by glycine cleavage system T protein (aminomethyltransferase): gcvT (OKW87_16420).
(3) Dihydrolipoylprotein <=> Lipoylprotein. Dihydrolipoylprotein + NAD+ <=> Lipoylprotein + NADH + H+ (R03815, EC 1.8.1.4). Catalysed by dihydrolipoyl dehydrogenase: lpdA (OKW87_07040), lpdA (OKW87_14350).
(4) From the substrate of step 2: Glycine + Tetrahydrofolate => Ammonia + 5,10-Methylenetetrahydrofolate. Glycine + Tetrahydrofolate + NAD+ <=> 5,10-Methylenetetrahydrofolate + Ammonia + CO2 + NADH + H+ (R01221, EC 1.4.1.27). Catalysed by glycine cleavage system P protein (glycine dehydrogenase) subunit 1: gcvPA; dihydrolipoyl dehydrogenase: lpdA; glycine cleavage system T protein (aminomethyltransferase): gcvT; glycine cleavage system H protein: gcvH (OKW87_16425).

## Further reactions
  Pyruvate + Thiamin diphosphate => 2-(alpha-Hydroxyethyl)thiamine diphosphate. Pyruvate + Thiamin diphosphate <=> 2-(alpha-Hydroxyethyl)thiamine diphosphate + CO2 (R00014, EC 1.2.4.1). Catalysed by pyruvate dehydrogenase E1 component subunit alpha: pdhA (OKW87_03035).
  2-(alpha-Hydroxyethyl)thiamine diphosphate + Enzyme N6-(lipoyl)lysine <=> [Dihydrolipoyllysine-residue acetyltransferase] S-acetyldihydrolipoyllysine + Thiamin diphosphate (R03270, EC 1.2.4.1). Catalysed by pyruvate dehydrogenase E1 component subunit alpha: pdhA.
  [Dihydrolipoyllysine-residue acetyltransferase] S-acetyldihydrolipoyllysine => Acetyl-CoA + Enzyme N6-(dihydrolipoyl)lysine. Acetyl-CoA + Enzyme N6-(dihydrolipoyl)lysine <=> CoA + [Dihydrolipoyllysine-residue acetyltransferase] S-acetyldihydrolipoyllysine (R02569, EC 2.3.1.12). Catalysed by pyruvate dehydrogenase E2 component (dihydrolipoyllysine-residue acetyltransferase): OKW87_07025.
  Enzyme N6-(dihydrolipoyl)lysine <=> Enzyme N6-(lipoyl)lysine. Enzyme N6-(dihydrolipoyl)lysine + NAD+ <=> Enzyme N6-(lipoyl)lysine + NADH + H+ (R07618, EC 1.8.1.4). Catalysed by dihydrolipoyl dehydrogenase: lpdA.
  [Dihydrolipoyllysine-residue succinyltransferase] S-glutaryldihydrolipoyllysine => Enzyme N6-(dihydrolipoyl)lysine + Glutaryl-CoA. Glutaryl-CoA + Enzyme N6-(dihydrolipoyl)lysine <=> CoA + [Dihydrolipoyllysine-residue succinyltransferase] S-glutaryldihydrolipoyllysine (R02571, EC 2.3.1.61). Catalysed by 2-oxoglutarate dehydrogenase E2 component (dihydrolipoamide succinyltransferase): odhB (OKW87_14365).
  [Dihydrolipoyllysine-residue succinyltransferase] S-succinyldihydrolipoyllysine => Succinyl-CoA + Enzyme N6-(dihydrolipoyl)lysine. Succinyl-CoA + Enzyme N6-(dihydrolipoyl)lysine <=> CoA + [Dihydrolipoyllysine-residue succinyltransferase] S-succinyldihydrolipoyllysine (R02570, EC 2.3.1.61). Catalysed by 2-oxoglutarate dehydrogenase E2 component (dihydrolipoamide succinyltransferase): odhB.

## Modules complete in this genome
  Lipoic acid biosynthesis, plants and bacteria, octanoyl-ACP => dihydrolipoyl-E2/H (M00881)
